Thiamine metabolism in an organism or community that the file does not name
Subsystem of M_xanthus_model_V3_hdca_ttdca (BondonMickael/M_xanthus-E_coli-Predation), a genome-scale metabolic model of an organism or community that the file does not name. It holds 10 reactions and 9 genes.
The model file names no subsystems; reactions are grouped by the subsystem or pathway that their identifiers have in BiGG, VMH, KEGG or MetaCyc, so a group may be only a fragment of its pathway.

1. ATP:4-amino-5-hydroxymethyl-2-methylpyrimidine 5-phosphotransferase, EC 2.7.1.49
   Toxopyrimidine + ATP => 4-Amino-5-phosphomethyl-2-methylpyrimidine + ADP + H+  (cytosol)
   Genes: MXAN_5085 and MXAN_2287
   Rhea 23097, 23099; KEGG R03471; MetaNetX MNXR100664

2. ATP:4-amino-2-methyl-5-phosphomethylpyrimidine phosphotransferase, EC 2.7.4.7
   4-Amino-5-phosphomethyl-2-methylpyrimidine + ATP + H+ => 4-Amino-2-methyl-5-diphosphomethylpyrimidine + ADP  (cytosol)
   Genes: (MXAN_5085 and MXAN_2287) or MXAN_2287
   Rhea 19896, 19894; KEGG R04509; MetaNetX MNXR103045

3. 2-methyl-4-amino-5-hydroxymethylpyrimidine-diphosphate:4-methyl-5-(2-phosphoethyl)-thiazole 2-methyl-4-aminopyridine-5-methenyltransferase [c], EC 2.5.1.3
   4-Amino-2-methyl-5-diphosphomethylpyrimidine + 4-Methyl-5--2-phosphoethyl-thiazole => PPi + Thiamine phosphate  (cytosol)
   Genes: MXAN_5087
   Rhea 22331, 22329; KEGG R03223; MetaNetX MNXR104908

4. ATP:thiamin-phosphate phosphotransferase, EC 2.7.4.16
   ATP + H+ + Thiamine phosphate <=> ADP + TPP  (cytosol)
   Genes: MXAN_6697
   Rhea 15914, 15916; KEGG R00617; MetaNetX MNXR104907

5. thiamine-phosphate diphosphorylase [c], EC 2.5.1.3
   2-(2-Carboxy-4-methylthiazol-5-yl)ethyl phosphate + 4-Amino-2-methyl-5-diphosphomethylpyrimidine + H+ => CO2 + PPi + Thiamine phosphate  (cytosol)
   Genes: MXAN_5087
   Rhea 47851, 47849; KEGG R10712; MetaNetX MNXR114031

6. thiC (gene name) [c], EC 4.1.99.17
   AIR + S-Adenosyl-L-methionine <=> 4-Amino-5-phosphomethyl-2-methylpyrimidine + CO + 5'-Deoxyadenosine + Formate + H+ + L-Methionine  (cytosol)
   Genes: MXAN_4235
   KEGG R03472

7. glycine oxidase, EC 1.4.3.19
   Glycine + O2 <=> H2O2 + Iminoglycine  (cytosol)
   Genes: MXAN_4550 and MXAN_4231
   Rhea 33346; KEGG R07463; MetaNetX MNXR111096, MNXR135560

8. glycine oxidase, EC 1.4.3.19
   Glycine + O2 <=> H2O2 + Iminoglycine  (cytosol)
   Genes: MXAN_4550 and MXAN_4231
   Rhea 33344; KEGG R07463

9. 1-Deoxy-D-xylulose-5-phosphate pyruvate-lyase (carboxylating), EC 2.2.1.7
   Glyceraldehyde3-phosphate + H+ + Pyruvate => CO2 + 1-deoxy-D-xylulose5-phosphate  (cytosol)
   Genes: MXAN_4643
   Rhea 12606, 12608; KEGG R05636; MetaNetX MNXR97831

10. 2-(2-carboxy-4-methylthiazol-5-yl)ethyl phosphate isomerase, EC 5.3.99.10
   2-[(2R,5Z)-2-Carboxy-4-methylthiazol-5(2H)-ylidene]ethyl phosphate => 2-(2-Carboxy-4-methylthiazol-5-yl)ethyl phosphate  (cytosol)
   Genes: MXAN_3267
   Rhea 31462, 31460; KEGG R09977; MetaNetX MNXR113369